Pathway: Histidine metabolism - Acinetobacter sp. WCHAc010052
KEGG pathway acwc00340
Organism: Acinetobacter sp. WCHAc010052 (Prokaryotes > Bacteria > other Gammaproteobacteria > Acinetobacter)
Genes are placed on KEGG's reference pathway by orthology. The organism may not use every step.
Only part of this genome's gene assignments is listed here.
Class: Metabolism > Amino acid metabolism

[Reactions]
- N-(5'-Phospho-D-1'-ribulosylformimino)-5-amino-1-(5''-phospho-D-ribosyl)-4-imidazolecarboxamide => D-erythro-1-(Imidazol-4-yl)glycerol 3-phosphate. N-(5'-Phospho-D-1'-ribulosylformimino)-5-amino-1-(5''-phospho-D-ribosyl)-4-imidazolecarboxamide + L-Glutamine <=> D-erythro-1-(Imidazol-4-yl)glycerol 3-phosphate + 1-(5'-Phosphoribosyl)-5-amino-4-imidazolecarboxamide + L-Glutamate (R04558, EC 4.3.2.10). Catalysed by imidazole glycerol-phosphate synthase subunit HisF: hisF (CDG61_01580); imidazole glycerol-phosphate synthase subunit HisH: hisH (CDG61_01615).
- L-Histidinol => L-Histidinal. L-Histidinol + NAD+ <=> L-Histidinal + NADH + H+ (R03012, EC 1.1.1.23). Catalysed by histidinol dehydrogenase: hisD (CDG61_14030).
- L-Histidinal => L-Histidine. L-Histidinal + H2O + NAD+ <=> L-Histidine + NADH + H+ (R01163, EC 1.1.1.23). Catalysed by histidinol dehydrogenase: hisD.
